Pathway: Metabolic pathways - Veillonella parvula (part 4 of 5)
KEGG pathway vpr01100
Organism: Veillonella parvula (Prokaryotes > Bacteria > other Bacillota > Veillonella)
Derived from the reference map by orthology, which does not show that the pathway is active here.

Further reactions
* Acetyl-CoA <=> Pyruvate. 2 Reduced ferredoxin + Acetyl-CoA + CO2 + 2 H+ <=> 2 Oxidized ferredoxin + Pyruvate + CoA (R01196, EC 1.2.7.1, 1.2.7.11). Catalysed by 2-oxoglutarate/2-oxoacid ferredoxin oxidoreductase subunit alpha: Vpar_1461; 2-oxoglutarate/2-oxoacid ferredoxin oxidoreductase subunit beta: Vpar_1460; pyruvate-ferredoxin/flavodoxin oxidoreductase: Vpar_1390.
* Acetyl-CoA <=> Pyruvate. Pyruvate + CoA + Oxidized flavodoxin <=> Acetyl-CoA + CO2 + Reduced flavodoxin (R10866, EC 1.2.8.1). Catalysed by pyruvate-ferredoxin/flavodoxin oxidoreductase: Vpar_1390.
* Pyruvate <=> Phosphoenolpyruvate. ATP + Pyruvate + H2O <=> AMP + Phosphoenolpyruvate + Orthophosphate (R00199, EC 2.7.9.2). Catalysed by pyruvate, water dikinase: Vpar_1061.
* Pyruvate <=> Oxaloacetate. ATP + Pyruvate + HCO3- <=> ADP + Orthophosphate + Oxaloacetate (R00344, EC 6.4.1.1). Catalysed by pyruvate carboxylase: Vpar_0752.
* (2S)-Ethylmalonyl-CoA <=> (2R)-Ethylmalonyl-CoA (R09979, EC 5.1.99.1). Catalysed by methylmalonyl-CoA/ethylmalonyl-CoA epimerase: Vpar_1245.
* 2-Oxoglutarate <=> L-Glutamate. L-Glutamate + NADP+ + H2O <=> 2-Oxoglutarate + Ammonia + NADPH + H+ (R00248, EC 1.4.1.13, 1.4.1.3). Catalysed by glutamate dehydrogenase (NAD(P)+): Vpar_1550; glutamate synthase (NADPH) large chain: Vpar_1637; glutamate synthase (NADPH) small chain: Vpar_1719.
* D-Erythrose 4-phosphate + Glycerone phosphate <=> Sedoheptulose 1,7-bisphosphate. Sedoheptulose 1,7-bisphosphate <=> Glycerone phosphate + D-Erythrose 4-phosphate (R01829, EC 4.1.2.13). Catalysed by fructose-bisphosphate aldolase, class II: Vpar_1150.
* 5'-Methylthioadenosine <=> S-Methyl-5-thio-D-ribose 1-phosphate. 5'-Methylthioadenosine + Orthophosphate <=> Adenine + S-Methyl-5-thio-D-ribose 1-phosphate (R01402, EC 2.4.2.28). Catalysed by purine-nucleoside/S-methyl-5'-thioadenosine phosphorylase / adenosine deaminase: Vpar_1432.
* S-Methyl-5-thio-D-ribose 1-phosphate <=> S-Methyl-5-thio-D-ribulose 1-phosphate (R04420, EC 5.3.1.23). Catalysed by methylthioribose-1-phosphate isomerase: Vpar_0948.
* CTP + D-Ribitol 5-phosphate <=> CDP-ribitol. CTP + D-Ribitol 5-phosphate <=> Diphosphate + CDP-ribitol (R02921, EC 2.7.7.40). Catalysed by D-ribitol-5-phosphate cytidylyltransferase: Vpar_0675.
* L-Lysine <=> D-Lysine (R00460, EC 5.1.1.10). Catalysed by amino-acid racemase: Vpar_0296.
* L-2-Aminoadipate <=> 2-Oxoadipate. L-2-Aminoadipate + 2-Oxoglutarate <=> 2-Oxoadipate + L-Glutamate (R01939, EC 2.6.1.39). Catalysed by 2-aminoadipate transaminase: Vpar_0748.
* Hydroxypyruvate <=> D-Glycerate. D-Glycerate + NAD+ <=> Hydroxypyruvate + NADH + H+ (R01388, EC 1.1.1.26). Catalysed by glyoxylate reductase: Vpar_1278.
* 2-Phosphoglycolate <=> Glycolate. 2-Phosphoglycolate + H2O <=> Glycolate + Orthophosphate (R01334, EC 3.1.3.18). Catalysed by phosphoglycolate phosphatase: Vpar_1026, Vpar_1156.
* Glyoxylate + L-Glutamate <=> 2-Oxoglutarate + Glycine. Glycine + 2-Oxoglutarate <=> Glyoxylate + L-Glutamate (R00372, EC 2.6.1.-). Catalysed by 2-aminoadipate transaminase: Vpar_0748.
* Glyoxylate <=> Glycine. L-Alanine + Glyoxylate <=> Pyruvate + Glycine (R00369, EC 2.6.1.-). Catalysed by 2-aminoadipate transaminase: Vpar_0748.
* Uridine <=> alpha-D-Ribose 1-phosphate. Uridine + Orthophosphate <=> Uracil + alpha-D-Ribose 1-phosphate (R01876, EC 2.4.2.2). Catalysed by pyrimidine-nucleoside phosphorylase: Vpar_0408.
* 2-Methoxy-6-all-trans-polyprenyl-1,4-benzoquinol <=> 5-Methoxy-2-methyl-3-(all-trans-polyprenyl)benzene-1,4-diol. S-Adenosyl-L-methionine + 2-Methoxy-6-all-trans-polyprenyl-1,4-benzoquinol <=> S-Adenosyl-L-homocysteine + 5-Methoxy-2-methyl-3-(all-trans-polyprenyl)benzene-1,4-diol (R09737, EC 2.1.1.201). Catalysed by demethylmenaquinone methyltransferase / 2-methoxy-6-polyprenyl-1,4-benzoquinol methylase: Vpar_0472.
* N-Succinyl-2-L-amino-6-oxoheptanedioate <=> N-Succinyl-LL-2,6-diaminoheptanedioate. N-Succinyl-LL-2,6-diaminoheptanedioate + 2-Oxoglutarate <=> N-Succinyl-2-L-amino-6-oxoheptanedioate + L-Glutamate (R04475, EC 2.6.1.17). Catalysed by acetylornithine/N-succinyldiaminopimelate aminotransferase: Vpar_1305.
* 3,4-Dihydroxy-L-phenylalanine <=> 4,5-seco-Dopa. 3,4-Dihydroxy-L-phenylalanine + Oxygen <=> 4,5-seco-Dopa (R08836, EC 1.13.11.-). Catalysed by 4,5-DOPA dioxygenase extradiol: Vpar_1712.
* Nicotinate D-ribonucleotide <=> Deamino-NAD+. ATP + Nicotinate D-ribonucleotide <=> Diphosphate + Deamino-NAD+ (R03005, EC 2.7.7.18). Catalysed by nicotinate-nucleotide adenylyltransferase: Vpar_0815.
* Deamino-NAD+ <=> NAD+. ATP + Deamino-NAD+ + Ammonia <=> AMP + Diphosphate + NAD+ (R00189, EC 6.3.1.5). Catalysed by NAD+ synthase: Vpar_0277.
* L-Leucine <=> 4-Methyl-2-oxopentanoate. L-Leucine + 2-Oxoglutarate <=> 4-Methyl-2-oxopentanoate + L-Glutamate (R01090, EC 2.6.1.42). Catalysed by branched-chain amino acid aminotransferase: Vpar_0745.
* Oxaloacetate <=> L-Aspartate. L-Aspartate + 2-Oxoglutarate <=> Oxaloacetate + L-Glutamate (R00355, EC 2.6.1.1). Catalysed by aspartate aminotransferase: Vpar_0075.
* Anthraniloyl-CoA <=> 2-Methylquinolin-4-ol. Anthraniloyl-CoA + 2 Malonyl-CoA <=> 2-Methylquinolin-4-ol + 3 CO2 + 3 CoA (R12049, EC 2.3.1.-). Catalysed by acyl carrier protein: Vpar_0700.
* Indoleglycerol phosphate <=> Indole. Indoleglycerol phosphate <=> Indole + D-Glyceraldehyde 3-phosphate (R02340, EC 4.2.1.20). Catalysed by tryptophan synthase alpha chain: Vpar_0163; tryptophan synthase beta chain: Vpar_0162.
* Nitric oxide <=> Nitrous oxide. 2 Nitric oxide + 2 Ferrocytochrome c + 2 H+ <=> Nitrous oxide + 2 Ferricytochrome c + H2O (R00294, EC 1.7.2.5). Catalysed by nitric oxide reductase subunit B: Vpar_1513.
* L-2-Amino-6-oxoheptanedioate <=> meso-2,6-Diaminoheptanedioate. meso-2,6-Diaminoheptanedioate + NADP+ + H2O <=> L-2-Amino-6-oxoheptanedioate + Ammonia + NADPH + H+ (R02755, EC 1.4.1.16). Catalysed by diaminopimelate dehydrogenase: Vpar_0329.
* Thiamin monophosphate <=> Thiamine. Thiamin monophosphate + H2O <=> Thiamine + Orthophosphate (R02135, EC 3.1.3.100). Catalysed by ribosome biogenesis GTPase / thiamine phosphate phosphatase: Vpar_0854.
* 2-trans,6-trans-Farnesal <=> Farnesoic acid. 2-trans,6-trans-Farnesal + NAD+ + H2O <=> Farnesoic acid + NADH + H+ (R08146, EC 1.2.1.3). Catalysed by aldehyde dehydrogenase (NAD+): Vpar_1382.
* L-Threonine <=> 2-Oxobutanoate. L-Threonine <=> 2-Oxobutanoate + Ammonia (R00996, EC 4.3.1.19). Catalysed by threonine dehydratase: Vpar_1440.
* Pimelate <=> Pimeloyl-CoA. ATP + Pimelate + CoA <=> AMP + Diphosphate + Pimeloyl-CoA (R03209, EC 6.2.1.14). Catalysed by 6-carboxyhexanoate--CoA ligase: Vpar_1006.
* 7,8-Dihydroneopterin 3'-triphosphate <=> 6-Pyruvoyltetrahydropterin. 7,8-Dihydroneopterin 3'-triphosphate <=> 6-Pyruvoyltetrahydropterin + Triphosphate (R04286, EC 4.2.3.12). Catalysed by 6-pyruvoyltetrahydropterin/6-carboxytetrahydropterin synthase: Vpar_1194.
* Ammonia <=> L-Glutamine. ATP + L-Glutamate + Ammonia <=> ADP + Orthophosphate + L-Glutamine (R00253, EC 6.3.1.2). Catalysed by glutamine synthetase: Vpar_0890.
* L-Tyrosine <=> 3-(4-Hydroxyphenyl)pyruvate. L-Tyrosine + 2-Oxoglutarate <=> 3-(4-Hydroxyphenyl)pyruvate + L-Glutamate (R00734, EC 2.6.1.1, 2.6.1.9). Catalysed by aspartate aminotransferase: Vpar_0075; histidinol-phosphate aminotransferase: Vpar_0132.
* O-Phospho-L-homoserine <=> L-Threonine. O-Phospho-L-homoserine + H2O <=> L-Threonine + Orthophosphate (R01466, EC 4.2.3.1). Catalysed by threonine synthase: Vpar_1282.
* Ascorbate <=> L-Ascorbate 6-phosphate. Protein N(pi)-phospho-L-histidine + Ascorbate <=> Protein histidine + L-Ascorbate 6-phosphate (R07671, EC 2.7.1.194). Catalysed by ascorbate PTS system EIIA or EIIAB component: Vpar_1348; ascorbate PTS system EIIB component: Vpar_1347; ascorbate PTS system EIIC component: Vpar_1346.
* L-Serine <=> Pyruvate. L-Serine <=> Pyruvate + Ammonia (R00220, EC 4.3.1.17, 4.3.1.19). Catalysed by L-serine dehydratase: Vpar_1522, Vpar_1523; threonine dehydratase: Vpar_1440.
* 3-Aminopropanal <=> beta-Alanine. 3-Aminopropanal + NAD+ + H2O <=> beta-Alanine + NADH + H+ (R00904, EC 1.2.1.3). Catalysed by aldehyde dehydrogenase (NAD+): Vpar_1382.
* 8-Amino-7-(carboxyamino)nonanoate <=> Dethiobiotin. 8-Amino-7-(carboxyamino)nonanoate + ATP <=> Dethiobiotin + ADP + Orthophosphate (R12934, EC 6.3.3.3). Catalysed by dethiobiotin synthetase: Vpar_0234.
* Decaprenol phosphate + UDP-N-acetyl-D-glucosamine <=> GlcNAc-pyrophosphoryldecaprenol. UDP-N-acetyl-D-glucosamine + Decaprenol phosphate <=> UMP + GlcNAc-pyrophosphoryldecaprenol (R12075, EC 2.7.8.35). Catalysed by UDP-GlcNAc:undecaprenyl-phosphate/decaprenyl-phosphate GlcNAc-1-phosphate transferase: Vpar_1542.
* N4-Acetylaminobutanal <=> 4-Acetamidobutanoate. N4-Acetylaminobutanal + NAD+ + H2O <=> 4-Acetamidobutanoate + NADH + H+ (R05050, EC 1.2.1.3). Catalysed by aldehyde dehydrogenase (NAD+): Vpar_1382.
* Sulfite <=> Hydrogen sulfide. Hydrogen sulfide + 6 Oxidized ferredoxin + 3 H2O <=> Sulfite + 6 Reduced ferredoxin + 6 H+ (R00859, EC 1.8.7.1). Catalysed by sulfite reductase (ferredoxin): Vpar_1648.
* 1-Acyl-sn-glycerol 3-phosphate <=> Phosphatidate. Phosphatidate + CoA <=> 1-Acyl-sn-glycerol 3-phosphate + Acyl-CoA (R02241, EC 2.3.1.51). Catalysed by 1-acyl-sn-glycerol-3-phosphate acyltransferase: Vpar_0830.
* 2,5-Dioxopentanoate <=> 2-Oxoglutarate. 2,5-Dioxopentanoate + NADP+ + H2O <=> 2-Oxoglutarate + NADPH + H+ (R00264, EC 1.2.1.3). Catalysed by aldehyde dehydrogenase (NAD+): Vpar_1382.
* (S)-1-Pyrroline-5-carboxylate <=> L-Proline. L-Proline + NAD+ <=> (S)-1-Pyrroline-5-carboxylate + NADH + H+ (R01248, EC 1.5.1.2). Catalysed by pyrroline-5-carboxylate reductase: Vpar_1429.
* L-Ornithine <=> D-Ornithine (R00672, EC 5.1.1.10). Catalysed by amino-acid racemase: Vpar_0296.
* L-Arogenate <=> L-Phenylalanine. L-Arogenate <=> L-Phenylalanine + H2O + CO2 (R00691, EC 4.2.1.51). Catalysed by chorismate mutase / prephenate dehydratase: Vpar_1614.
* UDP-2-acetamido-4-dehydro-2,6-dideoxyglucose <=> UDP-2-acetamido-4-amino-2,4,6-trideoxy-D-galactose. UDP-2-acetamido-4-dehydro-2,6-dideoxyglucose + L-Glutamate <=> UDP-2-acetamido-4-amino-2,4,6-trideoxy-D-galactose + 2-Oxoglutarate (R13442, EC 2.6.1.-). Catalysed by UDP-4-amino-4,6-dideoxy-N-acetyl-beta-L-altrosamine / UDP-2-acetamido-4-dehydro-2,6-dideoxyglucose transaminase: Vpar_0672.
* D-Glucose 1-phosphate <=> D-Glucose 6-phosphate (R08639, EC 5.4.2.2). Catalysed by phosphoglucomutase: Vpar_1545.
* UDP-N-acetyl-alpha-D-glucosamine <=> UDP-N-acetyl-D-mannosamine (R00420, EC 5.1.3.14). Catalysed by UDP-N-acetylglucosamine 2-epimerase (non-hydrolysing): Vpar_1541.
* Ubiquinone + NADH + H+ => Ubiquinol + NAD+. Ubiquinone + NADH + H+ + 4 H+ <=> Ubiquinol + NAD+ + 4 H+ (R11945, EC 7.1.1.2). Catalysed by NADH-quinone oxidoreductase subunit G: Vpar_1830.
* D-Ribose 5-phosphate <=> 5-Phospho-alpha-D-ribose 1-diphosphate. ATP + D-Ribose 5-phosphate <=> AMP + 5-Phospho-alpha-D-ribose 1-diphosphate (R01049, EC 2.7.6.1). Catalysed by ribose-phosphate pyrophosphokinase: Vpar_0608.
* 6-Deoxy-6-sulfo-D-fructose <=> 6-Deoxy-6-sulfo-D-fructose 1-phosphate. ATP + 6-Deoxy-6-sulfo-D-fructose <=> ADP + 6-Deoxy-6-sulfo-D-fructose 1-phosphate (R10970, EC 2.7.1.184). Catalysed by sulfofructose kinase: Vpar_1336.
* Malonyl-[acyl-carrier protein] + Hexadecanoyl-[acp] <=> 3-Oxostearoyl-[acp]. Hexadecanoyl-[acp] + Malonyl-[acyl-carrier protein] <=> 3-Oxostearoyl-[acp] + Acyl-carrier protein + CO2 (R07762, EC 2.3.1.179). Catalysed by 3-oxoacyl-[acyl-carrier-protein] synthase II: Vpar_0702.
* 3-Oxostearoyl-[acp] <=> (3R)-3-Hydroxyoctadecanoyl-[acyl-carrier protein]. 3-Oxostearoyl-[acp] + NADPH + H+ <=> (3R)-3-Hydroxyoctadecanoyl-[acyl-carrier protein] + NADP+ (R07763, EC 1.1.1.100). Catalysed by 3-oxoacyl-[acyl-carrier protein] reductase: Vpar_0699.
* (3R)-3-Hydroxyoctadecanoyl-[acyl-carrier protein] <=> (2E)-Octadecenoyl-[acp]. (3R)-3-Hydroxyoctadecanoyl-[acyl-carrier protein] <=> (2E)-Octadecenoyl-[acp] + H2O (R07764, EC 2.3.1.-, 4.2.1.-). Catalysed by 3-hydroxyacyl-[acyl-carrier-protein] dehydratase: Vpar_0534.
* (2E)-Octadecenoyl-[acp] <=> Octadecanoyl-[acyl-carrier protein]. (2E)-Octadecenoyl-[acp] + NADH + H+ <=> Octadecanoyl-[acyl-carrier protein] + NAD+ (R07765, EC 1.3.1.9). Catalysed by enoyl-[acyl-carrier protein] reductase II: Vpar_0690, Vpar_0697.
* CoA <=> Acyl-carrier protein. CoA + Apo-[acyl-carrier protein] <=> Adenosine 3',5'-bisphosphate + Acyl-carrier protein (R01625, EC 2.7.8.7). Catalysed by holo-[acyl-carrier protein] synthase: Vpar_1047.
* Pantetheine 4'-phosphate <=> Dephospho-CoA. Dephospho-CoA + H2O <=> Pantetheine 4'-phosphate + AMP (R03036, EC 3.6.1.9). Catalysed by nucleoside triphosphate diphosphatase: Vpar_1360.
* Propanoyl-CoA <=> Propanoyl phosphate. Propanoyl-CoA + Orthophosphate <=> Propanoyl phosphate + CoA (R00921, EC 2.3.1.8). Catalysed by phosphate acetyltransferase: Vpar_1716.
* Fumarate <=> L-Aspartate. L-Aspartate <=> Fumarate + Ammonia (R00490, EC 4.3.1.1). Catalysed by aspartate ammonia-lyase: Vpar_1504.
* L-Glutamate <=> L-Glutamine. L-Glutamine + H2O <=> L-Glutamate + Ammonia (R00256, EC 6.3.5.5). Catalysed by carbamoyl-phosphate synthase large subunit: Vpar_0566; carbamoyl-phosphate synthase small subunit: Vpar_0565.
* L-Glutamate <=> D-Glutamate (R00260, EC 5.1.1.3). Catalysed by glutamate racemase: Vpar_0430.
* 2-Oxoglutarate <=> L-Glutamate. 2 L-Glutamate + NADP+ <=> L-Glutamine + 2-Oxoglutarate + NADPH + H+ (R00114, EC 1.4.1.13). Catalysed by glutamate synthase (NADPH) large chain: Vpar_1637; glutamate synthase (NADPH) small chain: Vpar_1719.
* 2-Oxoglutarate <=> L-Glutamate. L-Glutamate + NAD+ + H2O <=> 2-Oxoglutarate + Ammonia + NADH + H+ (R00243, EC 1.4.1.3). Catalysed by glutamate dehydrogenase (NAD(P)+): Vpar_1550.
* (4R)-4-Hydroxy-2-oxoglutarate <=> L-erythro-4-Hydroxyglutamate. L-erythro-4-Hydroxyglutamate + 2-Oxoglutarate <=> (4R)-4-Hydroxy-2-oxoglutarate + L-Glutamate (R05052, EC 2.6.1.1). Catalysed by aspartate aminotransferase: Vpar_0075.
* (4R)-4-Hydroxy-2-oxoglutarate <=> L-erythro-4-Hydroxyglutamate. D-Aspartate + (4R)-4-Hydroxy-2-oxoglutarate <=> Oxaloacetate + L-erythro-4-Hydroxyglutamate (R05053, EC 2.6.1.21). Catalysed by D-alanine transaminase: Vpar_0421.
* Pyridoxine <=> Pyridoxine phosphate. ATP + Pyridoxine <=> ADP + Pyridoxine phosphate (R01909, EC 2.7.1.35). Catalysed by pyridoxine kinase: Vpar_0483.
* Ammonia <=> Hydroxylamine. Ammonia + NAD+ + H2O <=> Hydroxylamine + NADH + H+ (R00143, EC 1.7.99.1). Catalysed by hydroxylamine reductase: Vpar_1524.
* Ammonia <=> Carbamoyl phosphate. ATP + Ammonia + HCO3- <=> ADP + Carbamoyl phosphate + H2O (R00150, EC 2.7.2.2). Catalysed by carbamate kinase: Vpar_1269.
* Acetaldehyde <=> Acetate. Acetaldehyde + NAD+ + H2O <=> Acetate + NADH + H+ (R00710, EC 1.2.1.3). Catalysed by aldehyde dehydrogenase (NAD+): Vpar_1382.
* (S)-Lactate <=> (R)-Lactate (R01450, EC 5.1.2.1). Catalysed by lactate racemase: Vpar_0984.
* Pyruvate <=> Acetyl-CoA. Acetyl-CoA + Formate <=> CoA + Pyruvate (R00212, EC 2.3.1.54). Catalysed by formate C-acetyltransferase: Vpar_0255.
* Pyruvate <=> (R)-Lactate. (R)-Lactate + Acceptor <=> Pyruvate + Reduced acceptor (R00297, EC 1.1.99.6). Catalysed by D-lactate dehydrogenase: Vpar_1768.
* Pyruvate <=> (S)-Lactate. (S)-Lactate + NAD+ <=> Pyruvate + NADH + H+ (R00703, EC 1.1.1.27). Catalysed by L-lactate dehydrogenase: Vpar_0498.
* Pyruvate <=> L-Cysteine. L-Cysteine + H2O <=> Hydrogen sulfide + Pyruvate + Ammonia (R00782, EC 4.4.1.13). Catalysed by cysteine-S-conjugate beta-lyase: Vpar_0267, Vpar_1720.
* L-Cystine <=> Thiocysteine. L-Cystine + H2O <=> Pyruvate + Ammonia + Thiocysteine (R02408, EC 4.4.1.13). Catalysed by cysteine-S-conjugate beta-lyase: Vpar_0267, Vpar_1720.
* L-Cysteate <=> 3-Sulfopyruvate. L-Cysteate + 2-Oxoglutarate <=> 3-Sulfopyruvate + L-Glutamate (R02433, EC 2.6.1.1). Catalysed by aspartate aminotransferase: Vpar_0075.
* Pyruvate <=> D-Alanine. D-Alanine + 2-Oxoglutarate <=> Pyruvate + D-Glutamate (R01148, EC 2.6.1.21). Catalysed by D-alanine transaminase: Vpar_0421.
* D-Alanine <=> D-Alanyl-D-alanine. ATP + 2 D-Alanine <=> ADP + Orthophosphate + D-Alanyl-D-alanine (R01150, EC 6.3.2.4). Catalysed by D-alanine-D-alanine ligase: Vpar_1111.
* Pyruvate <=> D-Alanine. D-Amino acid + Pyruvate <=> 2-Oxo acid + D-Alanine (R01344, EC 2.6.1.21). Catalysed by D-alanine transaminase: Vpar_0421.
* Pyruvate <=> Mercaptopyruvate. Mercaptopyruvate + Thioredoxin <=> Hydrogen sulfide + Pyruvate + Thioredoxin disulfide (R03105, EC 2.8.1.2). Catalysed by thiosulfate/3-mercaptopyruvate sulfurtransferase: Vpar_1555.
* L-Cysteine <=> D-Cysteine (R00903, EC 5.1.1.10). Catalysed by amino-acid racemase: Vpar_0296.
* Pyruvate <=> Acetate. Pyruvate + Ubiquinone + H2O <=> Acetate + Ubiquinol + CO2 (R03145, EC 1.2.5.1). Catalysed by pyruvate dehydrogenase (quinone): Vpar_0955.
* 3-Sulfinylpyruvate <=> 3-Sulfino-L-alanine. 3-Sulfino-L-alanine + 2-Oxoglutarate <=> 3-Sulfinylpyruvate + L-Glutamate (R02619, EC 2.6.1.1). Catalysed by aspartate aminotransferase: Vpar_0075.
* Mercaptopyruvate <=> L-Cysteine. L-Cysteine + 2-Oxoglutarate <=> Mercaptopyruvate + Glutamate (R00896, EC 2.6.1.1). Catalysed by aspartate aminotransferase: Vpar_0075.
* Methylglyoxal <=> Hydroxyacetone. Methylglyoxal + NADPH + H+ <=> Hydroxyacetone + NADP+ (R02528, EC 1.1.1.-). Catalysed by NADP-dependent alcohol dehydrogenase: Vpar_1645.
* Phosphoenolpyruvate <=> Pyruvate. Nucleoside triphosphate + Pyruvate <=> NDP + Phosphoenolpyruvate (R02320, EC 2.7.1.40). Catalysed by pyruvate kinase: Vpar_1405.
* Oxaloacetate <=> Pyruvate. Oxaloacetate + 2 Sodium cation <=> Pyruvate + CO2 + 2 Sodium cation (R12212, EC 7.2.4.2). Catalysed by oxaloacetate decarboxylase (Na+ extruding) subunit alpha: Vpar_0396; carboxybiotin decarboxylase: Vpar_1240.
* L-Threonine <=> L-Threonine O-3-phosphate. L-Threonine + ATP <=> L-Threonine O-3-phosphate + ADP (R06531, EC 2.7.1.177). Catalysed by L-threonine kinase: Vpar_0909.
* L-Threonine O-3-phosphate <=> D-1-Aminopropan-2-ol O-phosphate. L-Threonine O-3-phosphate <=> D-1-Aminopropan-2-ol O-phosphate + CO2 (R06530, EC 4.1.1.81). Catalysed by threonine-phosphate decarboxylase: Vpar_0910.
* Glyoxylate <=> Glycolate. Glycolate + NAD+ <=> Glyoxylate + NADH + H+ (R00717, EC 1.1.1.26). Catalysed by glyoxylate reductase: Vpar_1278.
* L-Glutamine <=> D-Glutamine (R00579, EC 5.1.1.10). Catalysed by amino-acid racemase: Vpar_0296.
* 5'-Methylthioadenosine <=> 5'-S-Methyl-5'-thioinosine. 5'-Methylthioadenosine + H2O <=> 5'-S-Methyl-5'-thioinosine + Ammonia (R09660, EC 3.5.4.31). Catalysed by 5-methylthioadenosine/S-adenosylhomocysteine deaminase: Vpar_0946.
* 5'-S-Methyl-5'-thioinosine <=> S-Methyl-5-thio-D-ribose 1-phosphate. 5'-S-Methyl-5'-thioinosine + Orthophosphate <=> Hypoxanthine + S-Methyl-5-thio-D-ribose 1-phosphate (R09668, EC 2.4.2.44). Catalysed by 5'-methylthioinosine phosphorylase: Vpar_0949.
* (S)-Methylmalonate semialdehyde <=> Methylmalonate. (S)-Methylmalonate semialdehyde + NAD+ + H2O <=> Methylmalonate + NADH + H+ (R03869, EC 1.2.1.3). Catalysed by aldehyde dehydrogenase (NAD+): Vpar_1382.
* D-Phenylalanine <=> Phenylpyruvate. D-Phenylalanine + 2-Oxoglutarate <=> Phenylpyruvate + D-Glutamate (R01582, EC 2.6.1.21). Catalysed by D-alanine transaminase: Vpar_0421.
* GTP <=> GMP. GTP + H2O <=> GMP + Diphosphate (R00426, EC 3.6.1.9). Catalysed by nucleoside triphosphate diphosphatase: Vpar_1360.
* GTP <=> Guanosine 3'-diphosphate 5'-triphosphate. ATP + GTP <=> AMP + Guanosine 3'-diphosphate 5'-triphosphate (R00429, EC 2.7.6.5). Catalysed by GTP diphosphokinase / guanosine-3',5'-bis(diphosphate) 3'-diphosphatase: Vpar_1212.
* Guanosine 3'-diphosphate 5'-triphosphate <=> Guanosine 3',5'-bis(diphosphate). Guanosine 3'-diphosphate 5'-triphosphate + H2O <=> Guanosine 3',5'-bis(diphosphate) + Orthophosphate (R03409, EC 3.6.1.11, 3.6.1.40). Catalysed by exopolyphosphatase / guanosine-5'-triphosphate,3'-diphosphate pyrophosphatase: Vpar_0501, Vpar_0618, Vpar_0619.
* Guanosine 3',5'-bis(diphosphate) <=> GDP. Guanosine 3',5'-bis(diphosphate) + H2O <=> GDP + Diphosphate (R00336, EC 3.1.7.2). Catalysed by GTP diphosphokinase / guanosine-3',5'-bis(diphosphate) 3'-diphosphatase: Vpar_1212.
* GDP <=> GTP. GTP + Pyruvate <=> GDP + Phosphoenolpyruvate (R00430, EC 2.7.1.40). Catalysed by pyruvate kinase: Vpar_1405.
* Guanine <=> GMP. GMP + Diphosphate <=> Guanine + 5-Phospho-alpha-D-ribose 1-diphosphate (R01229, EC 2.4.2.22, 2.4.2.8). Catalysed by hypoxanthine phosphoribosyltransferase: Vpar_0503; xanthine phosphoribosyltransferase: Vpar_0363.
* Xanthine <=> Xanthosine 5'-phosphate. Xanthosine 5'-phosphate + Diphosphate <=> Xanthine + 5-Phospho-alpha-D-ribose 1-diphosphate (R02142, EC 2.4.2.22, 2.4.2.8). Catalysed by hypoxanthine phosphoribosyltransferase: Vpar_0503; xanthine phosphoribosyltransferase: Vpar_0363.
* Xanthosine 5'-phosphate <=> Xanthosine. Xanthosine 5'-phosphate + H2O <=> Xanthosine + Orthophosphate (R02719, EC 3.1.3.5). Catalysed by 5'/3'-nucleotidase: Vpar_1049.
* dGTP <=> dGMP. dGTP + H2O <=> dGMP + Diphosphate (R01855, EC 3.6.1.-). Catalysed by XTP/dITP diphosphohydrolase: Vpar_0436.
* dGTP <=> Deoxyguanosine. dGTP + H2O <=> Deoxyguanosine + Triphosphate (R01856, EC 3.1.5.1). Catalysed by dGTPase: Vpar_1058.
* Deoxyguanosine <=> dGMP. dGMP + H2O <=> Deoxyguanosine + Orthophosphate (R01968, EC 3.1.3.5, 3.1.3.89). Catalysed by 5'/3'-nucleotidase: Vpar_1049; 5'-deoxynucleotidase: Vpar_0282.
* GTP <=> dGTP. GTP + Formate <=> dGTP + CO2 + H2O (R11633, EC 1.1.98.6). Catalysed by ribonucleoside-triphosphate reductase (formate): Vpar_0686.
* Dihydrofolate <=> Folate. Dihydrofolate + NAD+ <=> Folate + NADH + H+ (R02235, EC 1.5.1.3). Catalysed by dihydrofolate reductase: Vpar_1384.
* Folate <=> Tetrahydrofolate. Tetrahydrofolate + 2 NAD+ <=> Folate + 2 NADH + 2 H+ (R00937, EC 1.5.1.3). Catalysed by dihydrofolate reductase: Vpar_1384.
* Folinic acid <=> 5,10-Methenyltetrahydrofolate. ATP + Folinic acid + H+ <=> ADP + Orthophosphate + 5,10-Methenyltetrahydrofolate (R02301, EC 6.3.3.2). Catalysed by 5-formyltetrahydrofolate cyclo-ligase: Vpar_0597.
* Tetrahydrofolate <=> 10-Formyltetrahydrofolate. L-Methionyl-tRNA + 10-Formyltetrahydrofolate <=> Tetrahydrofolate + N-Formylmethionyl-tRNA (R03940, EC 2.1.2.9). Catalysed by methionyl-tRNA formyltransferase: Vpar_0848.
* Tetrahydrofolate <=> 5,10-Methenyltetrahydrofolate. 5'-Phosphoribosylglycinamide + 5,10-Methenyltetrahydrofolate + H2O <=> 5'-Phosphoribosyl-N-formylglycinamide + Tetrahydrofolate (R04326, EC 2.1.2.2). Catalysed by phosphoribosylglycinamide formyltransferase 1: Vpar_0370.
* Folate <=> Tetrahydrofolate. Tetrahydrofolate + 2 NADP+ <=> Folate + 2 NADPH + 2 H+ (R00940, EC 1.5.1.3). Catalysed by dihydrofolate reductase: Vpar_1384.
* Dihydrofolate <=> Folate. Dihydrofolate + NADP+ <=> Folate + NADPH + H+ (R02236, EC 1.5.1.3). Catalysed by dihydrofolate reductase: Vpar_1384.
* L-Methionine <=> Methanethiol. O-Acetyl-L-homoserine + Methanethiol <=> L-Methionine + Acetate (R00651, EC 2.5.1.49). Catalysed by O-acetylhomoserine (thiol)-lyase: Vpar_0269.
* Thiosulfate <=> Sulfite. Thiosulfate + Cyanide ion <=> Sulfite + Thiocyanate (R01931, EC 2.8.1.1). Catalysed by thiosulfate/3-mercaptopyruvate sulfurtransferase: Vpar_1555.
* P1,P4-Bis(5'-adenosyl)tetraphosphate <=> ADP. P1,P4-Bis(5'-adenosyl)tetraphosphate + H2O <=> 2 ADP (R00125, EC 3.6.1.41). Catalysed by bis(5'-nucleosyl)-tetraphosphatase (symmetrical): Vpar_0816.
* Adenosine <=> Adenine. Adenosine + Orthophosphate <=> Adenine + alpha-D-Ribose 1-phosphate (R01561, EC 2.4.2.1). Catalysed by purine-nucleoside/S-methyl-5'-thioadenosine phosphorylase / adenosine deaminase: Vpar_1432.
* ATP <=> AMP. ATP + H2O <=> AMP + Diphosphate (R00087, EC 3.6.1.9). Catalysed by nucleoside triphosphate diphosphatase: Vpar_1360.
* dATP <=> dADP. dATP + Pyruvate <=> dADP + Phosphoenolpyruvate (R01138, EC 2.7.1.40). Catalysed by pyruvate kinase: Vpar_1405.
* dADP <=> dAMP. ATP + dAMP <=> ADP + dADP (R01547, EC 2.7.4.3). Catalysed by adenylate kinase: Vpar_1473.
* dAMP <=> Deoxyadenosine. dAMP + H2O <=> Deoxyadenosine + Orthophosphate (R02088, EC 3.1.3.5, 3.1.3.89). Catalysed by 5'/3'-nucleotidase: Vpar_1049; 5'-deoxynucleotidase: Vpar_0282.
* ATP <=> dATP. ATP + Formate <=> dATP + CO2 + H2O (R11634, EC 1.1.98.6). Catalysed by ribonucleoside-triphosphate reductase (formate): Vpar_0686.
* S-Methyl-5-thio-D-ribulose 1-phosphate <=> S-Methyl-1-thio-D-xylulose 5-phosphate (R12718, EC 5.3.3.23). Catalysed by S-methyl-5-thioribulose 1-phosphate isomerase: Vpar_1263.
* S-Methyl-1-thio-D-xylulose 5-phosphate <=> 1-Deoxy-D-xylulose 5-phosphate. S-Methyl-1-thio-D-xylulose 5-phosphate + Glutathione <=> 1-Deoxy-D-xylulose 5-phosphate + S-(Methylsulfanyl)glutathione (R12946, EC 2.8.4.6). Catalysed by S-methyl-1-thioxylulose 5-phosphate methylthiotransferase: Vpar_1444.
* Cob(I)yrinate a,c diamide <=> Adenosyl cobyrinate a,c diamide. Cob(I)yrinate a,c diamide + ATP <=> Adenosyl cobyrinate a,c diamide + Triphosphate (R05220, EC 2.5.1.17). Catalysed by cob(I)alamin adenosyltransferase: Vpar_0903; cob(I)alamin adenosyltransferase: Vpar_1128, Vpar_1843.
* Hypoxanthine <=> Adenine. Adenine + H2O <=> Hypoxanthine + Ammonia (R01244, EC 3.5.4.2). Catalysed by adenine deaminase: Vpar_0775.
* IMP <=> Hypoxanthine. IMP + Diphosphate <=> Hypoxanthine + 5-Phospho-alpha-D-ribose 1-diphosphate (R01132, EC 2.4.2.8). Catalysed by hypoxanthine phosphoribosyltransferase: Vpar_0503.
* IMP <=> GMP. IMP + Ammonia + NADP+ <=> GMP + NADPH + H+ (R01134, EC 1.7.1.7). Catalysed by GMP reductase: Vpar_1301.
* Dimethylallyl diphosphate <=> tRNA containing 6-isopentenyladenosine. Dimethylallyl diphosphate + tRNA adenine <=> Diphosphate + tRNA containing 6-isopentenyladenosine (R01122, EC 2.5.1.75). Catalysed by tRNA dimethylallyltransferase: Vpar_0874.
* 2-Oxobutanoate <=> Propanoyl-CoA. 2-Oxobutanoate + CoA <=> Propanoyl-CoA + Formate (R06987, EC 2.3.1.54). Catalysed by formate C-acetyltransferase: Vpar_0255.
* D-Fructose 1-phosphate <=> Glycerone phosphate. D-Fructose 1-phosphate <=> Glycerone phosphate + D-Glyceraldehyde (R02568, EC 4.1.2.13). Catalysed by fructose-bisphosphate aldolase, class II: Vpar_1150.
* D-Fructose 1-phosphate <=> D-Fructose 1,6-bisphosphate. ATP + D-Fructose 1-phosphate <=> ADP + D-Fructose 1,6-bisphosphate (R13203, EC 2.7.1.56). Catalysed by 1-phosphofructokinase: Vpar_1577.
* D-Fructose <=> D-Fructose 1-phosphate. Protein N(pi)-phospho-L-histidine + D-Fructose <=> Protein histidine + D-Fructose 1-phosphate (R03232, EC 2.7.1.202). Catalysed by fructose PTS system EIIBC or EIIC component: Vpar_1578.
* CTP <=> CMP. CTP + H2O <=> CMP + Diphosphate (R00515, EC 3.6.1.9, 3.6.1.-). Catalysed by nucleoside triphosphate diphosphatase: Vpar_1360; nucleoside triphosphate pyrophosphatase: Vpar_1229.
* CMP <=> Cytidine. CMP + H2O <=> Cytidine + Orthophosphate (R00511, EC 3.1.3.5). Catalysed by 5'/3'-nucleotidase: Vpar_1049.
* Cytidine <=> Uridine. Cytidine + H2O <=> Uridine + Ammonia (R01878, EC 3.5.4.5). Catalysed by cytidine deaminase: Vpar_0409.
* Cytidine <=> Cytosine. Cytidine + Orthophosphate <=> Cytosine + alpha-D-Ribose 1-phosphate (R02296, EC 2.4.2.2). Catalysed by pyrimidine-nucleoside phosphorylase: Vpar_0408.
* CDP <=> CMP. ATP + CMP <=> ADP + CDP (R00512, EC 2.7.4.25). Catalysed by CMP/dCMP kinase: Vpar_0829.
* dUDP <=> dUMP. ATP + dUMP <=> ADP + dUDP (R02098, EC 2.7.4.9). Catalysed by dTMP kinase: Vpar_0611.
* dUMP <=> dCMP. dCMP + H2O <=> dUMP + Ammonia (R01663, EC 3.5.4.12). Catalysed by dCMP deaminase: Vpar_0963.
* dUTP <=> UTP. UTP + Formate <=> dUTP + CO2 + H2O (R11635, EC 1.1.98.6). Catalysed by ribonucleoside-triphosphate reductase (formate): Vpar_0686.
* CTP <=> dCTP. CTP + Formate <=> dCTP + CO2 + H2O (R11636, EC 1.1.98.6). Catalysed by ribonucleoside-triphosphate reductase (formate): Vpar_0686.
* Glutaconyl-1-CoA <=> Crotonoyl-CoA. Glutaconyl-1-CoA <=> Crotonoyl-CoA + CO2 (R03028, EC 1.3.8.6, 7.2.4.5). Catalysed by carboxybiotin decarboxylase: Vpar_1240.
* D-Lysine <=> 6-Amino-2-oxohexanoate. D-Lysine + 2-Oxo acid <=> 6-Amino-2-oxohexanoate + D-Amino acid (R02851, EC 2.6.1.21). Catalysed by D-alanine transaminase: Vpar_0421.
* L-Serine <=> D-Serine (R00589, EC 5.1.1.10). Catalysed by amino-acid racemase: Vpar_0296.
* L-Serine <=> Dehydroalanine. L-Serine <=> Dehydroalanine + H2O (R00590, EC 4.3.1.17). Catalysed by L-serine dehydratase: Vpar_1522, Vpar_1523.
* L-Serine <=> 5,10-Methylenetetrahydromethanopterin. L-Serine + 5,6,7,8-Tetrahydromethanopterin <=> 5,10-Methylenetetrahydromethanopterin + Glycine + H2O (R09099, EC 2.1.2.1). Catalysed by glycine hydroxymethyltransferase: Vpar_1093.
* Chitobiose <=> N-Acetyl-D-glucosamine. Chitobiose + H2O <=> 2 N-Acetyl-D-glucosamine (R00022, EC 3.2.1.52). Catalysed by beta-N-acetylhexosaminidase: Vpar_1773, Vpar_1829.
* Uroporphyrinogen I <=> Coproporphyrinogen I. Uroporphyrinogen I <=> Coproporphyrinogen I + 4 CO2 (R04972, EC 4.1.1.37). Catalysed by uroporphyrinogen decarboxylase: Vpar_0216.
* Protoporphyrin <=> Magnesium protoporphyrin. ATP + Protoporphyrin + Magnesium cation + H2O <=> ADP + Orthophosphate + Magnesium protoporphyrin + 2 H+ (R03877, EC 6.6.1.1). Catalysed by magnesium chelatase subunit D: Vpar_0071; magnesium chelatase subunit I: Vpar_0070.
* Hydroxyproline <=> L-1-Pyrroline-3-hydroxy-5-carboxylate. Hydroxyproline + NAD+ <=> L-1-Pyrroline-3-hydroxy-5-carboxylate + NADH + H+ (R03291, EC 1.5.1.2). Catalysed by pyrroline-5-carboxylate reductase: Vpar_1429.
* Hydroxyproline <=> L-1-Pyrroline-3-hydroxy-5-carboxylate. Hydroxyproline + NADP+ <=> L-1-Pyrroline-3-hydroxy-5-carboxylate + NADPH + H+ (R03293, EC 1.5.1.2). Catalysed by pyrroline-5-carboxylate reductase: Vpar_1429.
* alpha-D-Ribose 1-phosphate <=> D-Ribose 5-phosphate (R01057, EC 5.4.2.2, 5.4.2.7). Catalysed by phosphoglucomutase: Vpar_1545; phosphopentomutase: Vpar_0773.
* UMP <=> UTP. UTP + H2O <=> UMP + Diphosphate (R00662, EC 3.6.1.9, 3.6.1.-). Catalysed by nucleoside triphosphate diphosphatase: Vpar_1360; nucleoside triphosphate pyrophosphatase: Vpar_1229.
* UMP <=> Uridine. UMP + H2O <=> Uridine + Orthophosphate (R00963, EC 3.1.3.5). Catalysed by 5'/3'-nucleotidase: Vpar_1049.
* UMP <=> Uracil. UMP + Diphosphate <=> Uracil + 5-Phospho-alpha-D-ribose 1-diphosphate (R00966, EC 2.4.2.9). Catalysed by uracil phosphoribosyltransferase: Vpar_1092; pyrimidine operon attenuation protein / uracil phosphoribosyltransferase: Vpar_1234.
* Thiamin diphosphate <=> Thiamin monophosphate. Thiamin diphosphate + H2O <=> Thiamin monophosphate + Orthophosphate (R00615, EC 3.6.1.-). Catalysed by ribosome biogenesis GTPase / thiamine phosphate phosphatase: Vpar_0854.
